Putida (Unsaif/metabolic_modelling_advancements): genome-scale metabolic model of Pseudomonas putida KT2440
File Putida.xml.gz in the GitHub repository Unsaif/metabolic_modelling_advancements.

The model has 1897 reactions, 1316 metabolites and 1291 genes. Metabolites by compartment: cytosol 877, periplasm 250, extracellular space 189.
The model file names no subsystems; reactions are grouped by the subsystem or pathway that their identifiers have in BiGG, VMH, KEGG or MetaCyc, so a group may be only a fragment of its pathway.

Subsystems (reactions, genes):
- Exchange and demand reactions: 190, 0
- Transport, Inner Membrane: 177, 173
- Cofactor and Prosthetic Group Biosynthesis: 133, 137
- Glycerophospholipid metabolism: 118, 23
- Transport, Outer Membrane Porin: 111, 12
- Cell Envelope Biosynthesis: 110, 64
- Nucleotide Salvage Pathway: 89, 71
- Alternate Carbon Metabolism: 77, 81
- Transport: 76, 81
- Inorganic Ion Transport and Metabolism: 54, 65
- Membrane Lipid Metabolism: 51, 31
- Transport, extracellular: 47, 35
- Lipopolysaccharide Biosynthesis / Recycling: 45, 26
- Arginine and proline metabolism: 43, 54
- Transport, Outer Membrane: 36, 13
- Murein Recycling: 28, 23
- PHAs Metabolism: 24, 5
- Aromatic Compounds Degradation, B Ketoadipate pathway: 23, 24
- Oxidative Phosphorylation: 22, 66
- Purine and Pyrimidine Biosynthesis: 21, 23
- Tyrosine, Tryptophan, and Phenylalanine Metabolism: 21, 32
- Valine, leucine, and isoleucine metabolism: 20, 19
- Methionine Metabolism: 20, 19
- Reactions with no subsystem: 20, 19
- Glycolysis / Gluconeogenesis: 19, 25
- Lysine metabolism: 17, 14
- Histidine metabolism: 16, 18
- Threonine and Lysine Metabolism: 14, 21
- Cysteine Metabolism: 13, 19
- Citric Acid Cycle: 12, 23
- Pentose phosphate pathway: 12, 13
- Murein Biosynthesis: 11, 9
- Alanine and Aspartate Metabolism: 10, 21
- Pyruvate metabolism: 9, 14
- Glycine and Serine Metabolism: 9, 18
- Nitrogen metabolism: 8, 10
- Folate Metabolism: 8, 19
- Vitamins and Cofactor Biosynthesis: 7, 5
- Carbohydrates and related molecules: 7, 3
- Valine, leucine and isoleucine degradation: 7, 5
- 4 hydroxyphenylacetate catabolism: 6, 4
- Tyrosine metabolism: 6, 5
- Sulfur metabolism: 6, 5
- Glutamate metabolism: 6, 10
- Aromatic Compound degradation: 5, 3
- Amino Acid Metabolism: 5, 5
- Anaplerotic Reactions: 5, 5
- NAD Metabolism: 5, 3
- Purine metabolism: 4, 2
- Methylglyoxal Metabolism: 4, 7
- Phosphate and sulfur: 4, 2
- Central Metabolism: 4, 7
- Putative Transporters: 4, 2
- Glyoxylate Metabolism: 4, 7
- Glycolysis: 3, 4
- Fatty Acid Degradation: 3, 3
- TCA cycle: 3, 4
- Other Amino Acid Metabolism: 3, 5
- Folate biosynthesis: 3, 2
- Pyrimidine catabolism: 3, 2
- Fatty acid activation: 3, 1
- Membrane bioenergetics: 3, 2
- Glyoxylate and dicarboxylate metabolism: 3, 7
- Glycine, serine, alanine, and threonine metabolism: 3, 2
- Propanoate metabolism: 2, 4
- Nucleotides and nucleic acids: 2, 2
- Thiamine metabolism: 2, 1
- Glycerolipid metabolism: 2, 3
- Redox Metabolism: 2, 3
- Glycine, serine and threonine metabolism: 2, 4
- Alternate Carbon and Nitrogen source, Amines and Polyamines Metabolism: 2, 2
- Butanoate metabolism: 2, 2
- Aromatic Compounds Degradation, Toluene Pathway: 2, 1
- Transport, ABC system: 2, 11
- Pyrimidine metabolism: 2, 2
- Riboflavin metabolism: 2, 4
- Glutathione metabolism: 2, 4
- Biomass and maintenance functions: 2, 3
- Gluconeogenesis: 2, 3
- Respiration: 2, 2
- Benzoate degradation: 1, 3
- Urea cycle and metabolism of amino groups: 1, 1
- Aminosugars metabolism: 1, 0
- Lipids: 1, 2
- Nucleotide Metabolism: 1, 0
- IMP Biosynthesis: 1, 2
- Phenylacetyl-CoA pathway: 1, 3
- Tetrahydrobiopterin: 1, 1
- Methane metabolism: 1, 9
- Wood Ljungadhl Pathway: 1, 1
- Energy Metabolism: 1, 0
- Photosynthesis: 1, 0
- Membrane Metabolism: 1, 0
- Terpenoid backbone biosynthesis: 1, 2
- Channel-type facilitator: 1, 3
- Starch and sucrose metabolism: 1, 1
- Fructose and mannose metabolism: 1, 1
- Polyprenyl Metabolism: 1, 1
- Inositol phosphate metabolism: 1, 1
- Other: 1, 0
- Nitrite metabolism: 1, 1
- Aromatic Acid Breakdown: 1, 1
- Phenylalanine metabolism: 1, 5
- Homogentisate Pathway: 1, 1
- Amino acids and related molecules: 1, 0
- Nucleotides: 1, 2
- Oxidoreduction of electron transfer metabolites: 1, 1
- SUCC transport: 1, 1
- Lipopolysaccharide biosynthesis: 1, 1
- Cofactor and Prosthetic Group Metabolism: 1, 3
- Tryptophan metabolism: 1, 3
- UREA CYCLE: 1, 3

Biomass reaction Biomass reaction: 0.000215957 10-Formyltetrahydrofolate + 0.497466 L-Alanine + 0.000215957 S-Adenosyl-L-methionine + 0.286451 L-Arginine + 0.233442 L-Asparagine + 0.233442 L-Aspartate + 52.4155 ATP + 0.00504062 Calcium + 0.00504062 Chloride + 0.000557809 Coenzyme A + 9.68419e-05 Co2+ + 0.129292 CTP + 0.000686609 Cu2+ + 0.0886878 L-Cysteine + 0.0253397 DATP + 0.0261638 DCTP + 0.0261638 DGTP + 0.0253397 DTTP + 0.000215957 Flavin adenine dinucleotide oxidized + 0.00650293 Fe2+ + 0.00756142 Fe3+ + 0.254849 L-Glutamine + 0.254849 L-Glutamate + 0.59329 Glycine + 0.208303 GTP + 47.0666 H2O + 0.0917461 L-Histidine + 0.281354 L-Isoleucine + 0.189029 Potassium + 0.436303 L-Leucine + 0.332324 L-Lysine + 0.148832 L-Methionine + 0.00840103 Magnesium + 0.000215957 5,10-Methylenetetrahydrofolate + 0.000669178 Mn2+ + 9.68419e-05 Menaquinol 8 + 0.00177318 Nicotinamide adenine dinucleotide + 0.000432883 Nicotinamide adenine dinucleotide phosphate + 0.179414 L-Phenylalanine + 0.214074 L-Proline + 0.000215957 Pyridoxal 5'-phosphate + 0.000215957 Riboflavin + 0.208977 L-Serine + 0.004201 Sulfate + 0.000215957 5,6,7,8-Tetrahydrofolate + 0.000215957 Thiamine diphosphate + 0.245675 L-Threonine + 0.0550478 L-Tryptophan + 0.133541 L-Tyrosine + 0.0968419 Undecaprenyl-diphospho-N-acetylmuramoyl-(N-acetylglucosamine)-L-ala-D-glu-meso-2,6-diaminopimeloyl-D-ala-D-ala + 0.139553 UTP + 0.409798 L-Valine + 0.000330231 Zinc => 52.2462 ADP + 52.2462 H+ + 52.242 Phosphate + 0.749462 Diphosphate